Pantothenate and CoA biosynthesis in Staphylococcus aureus subsp. aureus 11819-97
Subsystem of Path2Models BMID000000142212, a genome-scale metabolic model of Staphylococcus aureus subsp. aureus 11819-97. It holds 19 reactions and 16 genes.
The model assigns no subsystems; reactions are grouped by the KEGG pathway of their KEGG reaction, so a group may be only a fragment of its pathway. Arrows are two-way because the pipeline did not curate directions.

reaction | equation | compartment | EC | gene rule | PMID
MNXR392_i: pyruvate:pyruvate acetaldehydetransferase (decarboxylating) | H(+) + 2 pyruvate <-> CO(2) + 2-acetyllactate | intracellular | 2.2.1.6, 4.1.3.18 | MS7_2066 or MS7_2067 or MS7_2235 | -
MNXR3145_i: 2,3-Dihydroxy-3-methylbutanoate:NADP+ oxidoreductase (isomerizing) | H(+) + 2-acetyllactate + NADPH <-> NADP(+) + 2,3-dihydroxy-3-methylbutanoate | intracellular | 1.1.1.86 | MS7_2068 | -
MNXR1535_i: 2,3-Dihydroxy-3-methylbutanoate hydro-lyase | 2,3-dihydroxy-3-methylbutanoate <-> H2O + 3-methyl-2-oxobutanoate | intracellular | 4.2.1.9 | MS7_2065 | -
MNXR32586_i: L-Valine:2-oxoglutarate aminotransferase | 3-methyl-2-oxobutanoate + L-glutamate <-> L-valine zwitterion + 2-oxoglutarate | intracellular | 2.6.1.42, 2.6.1.6 | MS7_0544 | -
MNXR3626_i: 5,10-Methylenetetrahydrofolate:3-methyl-2-oxobutanoate hydroxymethyltransferase | (6R)-5,10-methylenetetrahydrofolate + H2O + 3-methyl-2-oxobutanoate <-> (6S)-5,6,7,8-tetrahydrofolate + 2-dehydropantoate | intracellular | 2.1.2.11 | MS7_2604 | -
MNXR1788_i: (R)-Pantoate:NADP+ 2-oxidoreductase | H(+) + NADPH + 2-dehydropantoate <-> NADP(+) + (R)-pantoate | intracellular | 1.1.1.169 | MS7_2457 or MS7_2605 | -
MNXR4088_i: (R)-Pantoate:beta-alanine ligase (AMP-forming) | H(+) + diphosphate(3-) + AMP + (R)-pantothenate <-> beta-alanine zwitterion + ATP + (R)-pantoate | intracellular | 6.3.2.1 | MS7_2603 | -
MNXR855_i: L-aspartate 1-carboxy-lyase (beta-alanine-forming) | H(+) + L-aspartate(1-) <-> CO(2) + beta-alanine zwitterion | intracellular | 4.1.1.11, 4.1.1.15 | MS7_2602 | -
MNXR6078_i: Pantothenate amidohydrolase | H2O + (R)-pantothenate <-> beta-alanine zwitterion + (R)-pantoate | intracellular | 3.5.1.22 | MS7_2603 | -
MNXR4382_i: N-[(R)-4'-Phosphopantothenoyl]-L-cysteine carboxy-lyase | H(+) + N-[(R)-4-phosphonatopantothenoyl]-L-cysteinate <-> CO(2) + D-pantetheine 4'-phosphate | intracellular | 4.1.1.36 | MS7_1169 | -
MNXR5843_i: ATP:pantothenate 4'-phosphotransferase | H(+) + D-pantetheine 4'-phosphate + ADP <-> pantetheine + ATP | intracellular | 2.7.1.33, 2.7.1.34 | MS7_2148 | -
MNXR4514_i: ATP:pantetheine-4'-phosphate adenylyltransferase | H(+) + ATP + D-pantetheine 4'-phosphate <-> diphosphate(3-) + 3'-dephospho-CoA(2-) | intracellular | 2.7.7.3 | MS7_1081 | -
MNXR1772_i: ATP:dephospho-CoA 3'-phosphotransferase | H(+) + CoA + ADP <-> ATP + 3'-dephospho-CoA(2-) | intracellular | 2.7.1.24 | MS7_1695 | -
MNXR1773_i: Dephospho-CoA nucleotidohydrolase | H2O + 3'-dephospho-CoA(2-) <-> 2 H(+) + AMP + D-pantetheine 4'-phosphate | intracellular | 3.6.1.9 | MS7_1081 | -
MNXR4401_i: (R)-4'-Phosphopantothenate:L-cysteine ligase | H(+) + diphosphate(3-) + AMP + N-[(R)-4-phosphonatopantothenoyl]-L-cysteinate <-> ATP + (R)-4'-phosphopantothenate + L-cysteine zwitterion | intracellular | 6.3.2.5 | MS7_1169 | -
MNXR4400_i: (R)-4'-Phosphopantothenate:L-cysteine ligase | (R)-4'-phosphopantothenate + L-cysteine zwitterion + CTP(3-) <-> H(+) + diphosphate(3-) + CMP + N-[(R)-4-phosphonatopantothenoyl]-L-cysteinate | intracellular | 6.3.2.5 | MS7_1169 | -
MNXR15661_i: ATP:pantothenate 4'-phosphotransferase | H(+) + N-[(R)-4-phosphonatopantothenoyl]-L-cysteinate + ADP <-> ATP + N-[(R)-pantothenoyl]-L-cysteinate | intracellular | 2.7.1.33 | MS7_2148 | -
MNXR4362_i: ATP:pantothenate 4'-phosphotransferase | H(+) + (R)-4'-phosphopantothenate + ADP <-> ATP + (R)-pantothenate | intracellular | 2.7.1.33 | MS7_2148 | -
MNXR35618_i: CoA:apo-[acyl-carrier-protein] pantetheinephosphotransferase | CoA + apo-[acyl-carrier protein] <-> adenosine 3',5'-bisphosphate + holo-[acyl-carrier protein] | intracellular | 2.7.8.-, 2.7.8.7 | MS7_2088 | -

Genes: MS7_0544, MS7_2065, MS7_2066, MS7_2067, MS7_2235, MS7_2603, MS7_2602, MS7_1695, MS7_2088, MS7_2148, MS7_1169, MS7_2457, MS7_2605, MS7_2604, MS7_2068, MS7_1081